Arnold2014_WT_cold_Loopless_100220 (HAHerrmann/FluxSamplingCol0Fum2): gluconeogenesis, glycolysis
Organism: Arabidopsis thaliana
4 reactions and 12 genes.

reaction | equation | compartment | EC | gene rule | PMID
Enol_c: Enolase | H2O, water + Phosphoenolpyruvate <=> 2-Phosphoglycerate | cytosol | 4.2.1.11 | 2*(ENOC or LOS2) | -
PGAM_c: PGA mutase | 2-Phosphoglycerate <=> 3-Phosphoglycerate | cytosol | 5.4.2.1 | AT5G04120 or AT3G50520 or iPGAM1 or iPGAM2 | -
PGAK_c: PGA kinase | ATP + 3-Phosphoglycerate <=> ADP + 3-Phospho-D-glyceroyl phosphate | cytosol | 2.7.2.3 | PGK1 or PGK | -
GAPDH2_c: GAP dehydrogenase | Glyceraldehyde 3-phosphate + Orthophosphate + NAD+ <=> 3-Phospho-D-glyceroyl phosphate + NADH | cytosol | 1.2.1.12 | 4*(GAPC1 or GAPC2) | -

Genes: 2*, ENOC, LOS2, AT5G04120, AT3G50520, iPGAM1, iPGAM2, PGK1, PGK, 4*, GAPC1, GAPC2